Transport, extracellular in Escherichia hermannii NBRC 105704 (part 1 of 2)
Subsystem of AGORA 1.03 Escherichia hermannii NBRC 105704, a genome-scale metabolic model of Escherichia hermannii NBRC 105704. It holds 217 reactions and 230 genes.

- meso-2,6-Diaminoheptanedioate [extracellular space] + H+ [extracellular space] <-> meso-2,6-Diaminoheptanedioate [cytosol] + H+ [cytosol]. meso-2,6-Diaminoheptanedioate transport via proton symport, reversible, no gene assigned.
- L-dopa [extracellular space] + H+ [extracellular space] -> L-dopa [cytosol] + H+ [cytosol]. L-Dopa transport in via proton symport, no gene assigned.
- 3-methyl-2-oxopentanoate [extracellular space] + H+ [extracellular space] <-> 3-methyl-2-oxopentanoate [cytosol] + H+ [cytosol]. 3-Methyl-2-oxopentanoate transport via proton symport reversible, no gene assigned.
- 4-Aminobenzoate [extracellular space] + H+ [extracellular space] -> 4-Aminobenzoate [cytosol] + H+ [cytosol]. 4-aminobenzoic acid transport via proton symport, no gene assigned.
- 4-hydroxybenzoate [extracellular space] + H+ [extracellular space] <-> 4-hydroxybenzoate [cytosol] + H+ [cytosol]. 4-Hydroxybenzoate transport via proton symport, no gene assigned.
- 5-hydroxy-L-tryptophan [extracellular space] + H+ [extracellular space] -> 5-hydroxy-L-tryptophan [cytosol] + H+ [cytosol]. L-Dopa transport in via proton symport, no gene assigned.
- acetoacetate [extracellular space] + H+ [extracellular space] <-> acetoacetate [cytosol] + H+ [cytosol]. Acetoacetate Transport via Proton Symport, encoded by g.24323.CDS.513.
- acetaldehyde [extracellular space] <-> acetaldehyde [cytosol]. Acetaldehyde Reversible Transport, no gene assigned.
- N-acetyl-D-glucosamine [extracellular space] + Phosphoenolpyruvate [cytosol] -> N-acetyl-D-glucosamine 6-phosphate(2-) [cytosol] + pyruvate [cytosol]. N-Acetyl-D-glucosamine transport via PEP:Pyr PTS, encoded by (g.24323.CDS.590 or g.24323.CDS.2431) and g.24323.CDS.596 and g.24323.CDS.854 and (g.24323.CDS.2431 or g.24323.CDS.590).
- acetate [extracellular space] + H+ [extracellular space] <-> acetate [cytosol] + H+ [cytosol]. Acetate Reversible Transport via Proton Symport, no gene assigned.
- Adenosine [extracellular space] + H+ [extracellular space] <-> Adenosine [cytosol] + H+ [cytosol]. Adenosine Transport Cnt3, encoded by g.24323.CDS.823 or (g.24323.CDS.2330 or g.24323.CDS.3821).
- Adenosylcobalamin [extracellular space] + ATP [cytosol] + H2O [cytosol] -> Adenosylcobalamin [cytosol] + ADP [cytosol] + H+ [cytosol] + phosphate [cytosol]. Adenosylcobalamin transport via ABC system, encoded by g.24323.CDS.118 and g.24323.CDS.2572 and g.24323.CDS.178.
- 2-Oxoglutarate [extracellular space] + H+ [extracellular space] <-> 2-Oxoglutarate [cytosol] + H+ [cytosol]. 2-oxoglutarate reversible transport via symport, encoded by g.24323.CDS.3656.
- L-alanyl-L-aspartate [extracellular space] + ATP [cytosol] + H2O [cytosol] -> ADP [cytosol] + L-alanyl-L-aspartate [cytosol] + H+ [cytosol] + phosphate [cytosol]. L-alanyl-L-aspartate transport via ABC system, encoded by g.24323.CDS.3800 or (g.24323.CDS.3041 or g.24323.CDS.71) or g.24323.CDS.3341 or (g.24323.CDS.675 or g.24323.CDS.1245) or (g.24323.CDS.3725 or g.24323.CDS.607).
- L-alanyl-L-glutamine [extracellular space] + ATP [cytosol] + H2O [cytosol] -> ADP [cytosol] + L-alanyl-L-glutamine [cytosol] + H+ [cytosol] + phosphate [cytosol]. L-alanyl-L-glutamine transport via ABC system, encoded by g.24323.CDS.3800 or (g.24323.CDS.3041 or g.24323.CDS.71) or g.24323.CDS.3341 or (g.24323.CDS.1245 or g.24323.CDS.675) or (g.24323.CDS.3725 or g.24323.CDS.607).
- L-alanyl-L-glutamate [extracellular space] + ATP [cytosol] + H2O [cytosol] -> ADP [cytosol] + L-alanyl-L-glutamate [cytosol] + H+ [cytosol] + phosphate [cytosol]. L-alanyl-L-glutamate transport via ABC system, encoded by g.24323.CDS.3800 or (g.24323.CDS.71 or g.24323.CDS.3041) or g.24323.CDS.3341 or (g.24323.CDS.1245 or g.24323.CDS.675) or (g.24323.CDS.3725 or g.24323.CDS.607).
- L-alanylglycine [extracellular space] + ATP [cytosol] + H2O [cytosol] -> ADP [cytosol] + L-alanylglycine [cytosol] + H+ [cytosol] + phosphate [cytosol]. L-alanylglycine transport via ABC system, encoded by g.24323.CDS.3800 or (g.24323.CDS.3041 or g.24323.CDS.71) or g.24323.CDS.3341 or (g.24323.CDS.675 or g.24323.CDS.1245) or (g.24323.CDS.607 or g.24323.CDS.3725).
- L-alanyl-L-histidine [extracellular space] + ATP [cytosol] + H2O [cytosol] -> ADP [cytosol] + L-alanyl-L-histidine [cytosol] + H+ [cytosol] + phosphate [cytosol]. L-alanyl-L-histidine transport via ABC system, encoded by g.24323.CDS.3800 or (g.24323.CDS.71 or g.24323.CDS.3041) or g.24323.CDS.3341 or (g.24323.CDS.675 or g.24323.CDS.1245) or (g.24323.CDS.607 or g.24323.CDS.3725).
- L-alanyl-L-leucine [extracellular space] + ATP [cytosol] + H2O [cytosol] -> ADP [cytosol] + L-alanyl-L-leucine [cytosol] + H+ [cytosol] + phosphate [cytosol]. L-alanyl-L-leucine transport via ABC system, encoded by g.24323.CDS.3800 or (g.24323.CDS.3041 or g.24323.CDS.71) or g.24323.CDS.3341 or (g.24323.CDS.675 or g.24323.CDS.1245) or (g.24323.CDS.3725 or g.24323.CDS.607).
- L-alanyl-L-threonine [extracellular space] + ATP [cytosol] + H2O [cytosol] -> ADP [cytosol] + L-alanyl-L-threonine [cytosol] + H+ [cytosol] + phosphate [cytosol]. L-alanyl-L-threonine transport via ABC system, encoded by g.24323.CDS.3800 or (g.24323.CDS.3041 or g.24323.CDS.71) or g.24323.CDS.3341 or (g.24323.CDS.675 or g.24323.CDS.1245) or (g.24323.CDS.607 or g.24323.CDS.3725).
- L-alanine [extracellular space] + H+ [extracellular space] <-> L-alanine [cytosol] + H+ [cytosol]. L-Alanine Reversible Transport via Proton Symport, encoded by g.24323.CDS.1724.
- Arbutin [extracellular space] + Phosphoenolpyruvate [cytosol] -> Arbutin 6-phosphate [cytosol] + pyruvate [cytosol]. arbutin transport via PEP:Pyr PTS, encoded by unknown genes and g.24323.CDS.596 and g.24323.CDS.854 and unknown gene.
- L-arabinose [extracellular space] + ATP [cytosol] + H2O [cytosol] -> ADP [cytosol] + L-arabinose [cytosol] + H+ [cytosol] + phosphate [cytosol]. L-arabinose transport via ABC system (EC 3.6.3.17), encoded by g.24323.CDS.2709 or g.24323.CDS.185 or g.24323.CDS.386 or g.24323.CDS.491.
- L-arabinose [extracellular space] + H+ [extracellular space] <-> L-arabinose [cytosol] + H+ [cytosol]. L-arabinose transport via proton symport, encoded by g.24323.CDS.1575.
- L-argininium(1+) [extracellular space] + ATP [cytosol] + H2O [cytosol] -> ADP [cytosol] + L-argininium(1+) [cytosol] + H+ [cytosol] + phosphate [cytosol]. L-arginine transport via ABC system (EC 3.6.3.21), encoded by g.24323.CDS.12 or g.24323.CDS.718 or g.24323.CDS.110 or g.24323.CDS.586.
- L-argininium(1+) [extracellular space] + Ornithine [cytosol] <-> L-argininium(1+) [cytosol] + Ornithine [extracellular space]. Y+Lat2 Utilized Transport, encoded by g.24323.CDS.2581.
- ATP [cytosol] + H2O [cytosol] + Ornithine [extracellular space] -> ADP [cytosol] + H+ [cytosol] + Ornithine [cytosol] + phosphate [cytosol]. ornithine transport via ABC system (EC 3.6.3.21), encoded by g.24323.CDS.3078 or g.24323.CDS.654.
- Ornithine [cytosol] + Putrescine [extracellular space] <-> Ornithine [extracellular space] + Putrescine [cytosol]. putrescine/ornithine antiporter, encoded by g.24323.CDS.2520.
- L-argininium(1+) [extracellular space] + H+ [extracellular space] -> L-argininium(1+) [cytosol] + H+ [cytosol]. L arginine transport in via proton symport, no gene assigned.
- L-asparagine [extracellular space] + H+ [extracellular space] <-> L-asparagine [cytosol] + H+ [cytosol]. L-asparagine reversible transport via proton symport, no gene assigned.
- arsenite [extracellular space] <-> arsenite [cytosol]. arsenite transport via diffusion, encoded by g.24323.CDS.4090 or g.24323.CDS.2906.
- arsenate [extracellular space] <-> arsenate [cytosol]. Arsenate transport via permease, encoded by g.24323.CDS.4090 or g.24323.CDS.2906.
- L-aspartate(1-) [extracellular space] + ATP [cytosol] + H2O [cytosol] -> ADP [cytosol] + L-aspartate(1-) [cytosol] + H+ [cytosol] + phosphate [cytosol]. L-aspartate transport via ABC system (EC 3.6.3.21), encoded by (g.24323.CDS.2171 or g.24323.CDS.3392 or g.24323.CDS.1270) and (g.24323.CDS.2958 or g.24323.CDS.3408) and g.24323.CDS.2420 and (g.24323.CDS.2640 or g.24323.CDS.3188).
- L-aspartate(1-) [extracellular space] + H+ [extracellular space] -> L-aspartate(1-) [cytosol] + H+ [cytosol]. L-aspartate transport in via proton symport, encoded by unknown gene and g.24323.CDS.894.
- L-aspartate(1-) [extracellular space] + 3 H+ [extracellular space] -> L-aspartate(1-) [cytosol] + 3 H+ [cytosol]. L-asparate transport via proton symport (3 H), encoded by unknown gene and g.24323.CDS.1161.
- ATP [cytosol] + butanesulfonate [extracellular space] + H2O [cytosol] -> ADP [cytosol] + butanesulfonate [cytosol] + H+ [cytosol] + phosphate [cytosol]. butanesulfonate transport via ABC system, encoded by unknown gene and g.24323.CDS.4107 and g.24323.CDS.4165.
- butyrate [extracellular space] + H+ [extracellular space] -> butyrate [cytosol] + H+ [cytosol]. Butyrate transport via proton symport, encoded by g.24323.CDS.513.
- calcium(2+) [extracellular space] + H+ [cytosol] -> calcium(2+) [cytosol] + H+ [extracellular space]. Calcium transport via proton antiport, irreversible, encoded by g.24323.CDS.3379.
- ATP [cytosol] + Cob(I)alamin [extracellular space] + H2O [cytosol] -> ADP [cytosol] + Cob(I)alamin [cytosol] + H+ [cytosol] + phosphate [cytosol]. Cob(1)alamin transport via ABC system (EC 3.6.3.33), encoded by g.24323.CDS.178 and g.24323.CDS.2572 and g.24323.CDS.2921 and g.24323.CDS.118.
- ATP [cytosol] + Cob(II)alamin [extracellular space] + H2O [cytosol] -> ADP [cytosol] + Cob(II)alamin [cytosol] + H+ [cytosol] + phosphate [cytosol]. Cob(II)alamin transport via ABC system, encoded by g.24323.CDS.178 and g.24323.CDS.2572 and g.24323.CDS.118.
- ATP [cytosol] + Cadmium [cytosol] + H2O [cytosol] -> ADP [cytosol] + Cadmium [extracellular space] + H+ [cytosol] + phosphate [cytosol]. cadmium transport out via ABC system (EC 3.6.3.3, 3.6.3.46), encoded by g.24323.CDS.3683 or g.24323.CDS.2031 or g.24323.CDS.2198.
- cellobiose [extracellular space] + Phosphoenolpyruvate [cytosol] -> 6-Phospho-beta-D-glucosyl-(1,4)-D-glucose [cytosol] + pyruvate [cytosol]. cellobiose transport via PEPPyr PTS, encoded by ((g.24323.CDS.3950 or g.24323.CDS.265) and g.24323.CDS.191) or (g.24323.CDS.104 or g.24323.CDS.4052).
- ATP [cytosol] + L-cysteinylglycine [extracellular space] + H2O [cytosol] -> ADP [cytosol] + L-cysteinylglycine [cytosol] + H+ [cytosol] + phosphate [cytosol]. L-cysteinylglycine transport via ABC system, encoded by g.24323.CDS.3800 or (g.24323.CDS.3041 or g.24323.CDS.71) or g.24323.CDS.3341 or (g.24323.CDS.1245 or g.24323.CDS.675) or (g.24323.CDS.3725 or g.24323.CDS.607).
- CO2 [extracellular space] <-> CO2 [cytosol]. CO2 Transporter via Diffusion, encoded by unknown gene.
- Co2+ [cytosol] <-> Co2+ [extracellular space]. cobalt transport in/out via permease (no H+), encoded by g.24323.CDS.3398.
- L-cysteine [extracellular space] + H+ [extracellular space] <-> L-cysteine [cytosol] + H+ [cytosol]. L-cysteine reversible transport via proton symport, no gene assigned.
- Cytidine [extracellular space] + H+ [extracellular space] <-> Cytidine [cytosol] + H+ [cytosol]. Cytidine Transport in via Proton Symport, Reversible, encoded by g.24323.CDS.823 or (g.24323.CDS.3821 or g.24323.CDS.2330).
- 2-deoxyadenosine [extracellular space] + H+ [extracellular space] <-> 2-deoxyadenosine [cytosol] + H+ [cytosol]. deoxyadenosine transport in via proton symport reversible, encoded by g.24323.CDS.823 and (g.24323.CDS.2330 or g.24323.CDS.3821).
- D-alanine [extracellular space] + H+ [extracellular space] <-> D-alanine [cytosol] + H+ [cytosol]. D-Alanine Transport via Proton Symport, encoded by g.24323.CDS.1310 or (g.24323.CDS.1310 and unknown gene).
- Deoxycytidine [extracellular space] + H+ [extracellular space] <-> Deoxycytidine [cytosol] + H+ [cytosol]. deoxycytidine transport in via proton symport reversible, encoded by g.24323.CDS.823 or (g.24323.CDS.3821 or g.24323.CDS.2330).
- 2-Dehydro-3-deoxy-D-gluconate [extracellular space] + H+ [extracellular space] <-> 2-Dehydro-3-deoxy-D-gluconate [cytosol] + H+ [cytosol]. 2-dehydro-3-deoxy-D-gluconate transport via proton symport, reversible, encoded by g.24323.CDS.2686 or g.24323.CDS.1821.
- Deoxyguanosine [extracellular space] + H+ [extracellular space] -> Deoxyguanosine [cytosol] + H+ [cytosol]. deoxyguanosine transport in via proton symport, encoded by g.24323.CDS.823 or (g.24323.CDS.3821 or g.24323.CDS.2330).
- Deoxyinosine [extracellular space] + H+ [extracellular space] -> Deoxyinosine [cytosol] + H+ [cytosol]. deoxyinosine transport in via proton symport, encoded by g.24323.CDS.823 or (g.24323.CDS.3821 or g.24323.CDS.2330).
- dopaminium(1+) [cytosol] + H+ [cytosol] -> dopaminium(1+) [extracellular space] + H+ [extracellular space]. Dopamine transport out via proton symport, no gene assigned.
- ATP [cytosol] + 2-deoxy-D-ribose [extracellular space] + H2O [cytosol] -> ADP [cytosol] + 2-deoxy-D-ribose [cytosol] + H+ [cytosol] + phosphate [cytosol]. Deoxyribose transport via ABC system, encoded by (g.24323.CDS.2155 or g.24323.CDS.0 or g.24323.CDS.2085 or g.24323.CDS.2370) and g.24323.CDS.2201 and (g.24323.CDS.210 or g.24323.CDS.2135 or g.24323.CDS.1857 or g.24323.CDS.2957 or g.24323.CDS.137 or g.24323.CDS.2911) and (g.24323.CDS.2832 or g.24323.CDS.928 or g.24323.CDS.2667).
- H+ [extracellular space] + D-serine [extracellular space] <-> H+ [cytosol] + D-serine [cytosol]. d_Serine transport via proton symport, encoded by g.24323.CDS.1310.
- Deoxyuridine [extracellular space] + H+ [extracellular space] -> Deoxyuridine [cytosol] + H+ [cytosol]. deoxyuridine transport in via proton symport, encoded by g.24323.CDS.823 or (g.24323.CDS.2330 or g.24323.CDS.3821).
- H+ [extracellular space] + (R)-lactate [extracellular space] <-> H+ [cytosol] + (R)-lactate [cytosol]. D-Lactate Transport via Proton Symport, no gene assigned.
- etha [extracellular space] + H+ [extracellular space] -> Ethanolamine [cytosol] + H+ [cytosol]. Ethanolamine transport in via proton symport, encoded by g.24323.CDS.1736.
- ATP [cytosol] + ethanesulfonate [extracellular space] + H2O [cytosol] -> ADP [cytosol] + ethanesulfonate [cytosol] + H+ [cytosol] + phosphate [cytosol]. ethanesulfonate transport via ABC system, encoded by unknown gene and g.24323.CDS.4165 and g.24323.CDS.4107.
- ethanol [extracellular space] <-> ethanol [cytosol]. Ethanol Reversible Transport, no gene assigned.
- ATP [cytosol] + Fe2+ [extracellular space] + H2O [cytosol] -> ADP [cytosol] + Fe2+ [cytosol] + H+ [cytosol] + phosphate [cytosol]. iron (II) transport via ABC system, encoded by g.24323.CDS.2220.
- 2 Fe2+ + H+ + NAD+ <-> 2 Fe3+ + NADH in the cytosol. Fe2 NAD oxidoreductase, encoded by g.24323.CDS.1188.
- ATP [cytosol] + Fe3+ [extracellular space] + H2O [cytosol] -> ADP [cytosol] + Fe3+ [cytosol] + H+ [cytosol] + phosphate [cytosol]. iron (III) transport via ABC system (EC 3.6.3.30), encoded by unknown gene.
- ATP [cytosol] + Ferrichrome [extracellular space] + H2O [cytosol] -> ADP [cytosol] + Ferrichrome [cytosol] + H+ [cytosol] + phosphate [cytosol]. Ferrichrome transport via ABC module, encoded by g.24323.CDS.2990 and unknown gene and g.24323.CDS.2558 and g.24323.CDS.2512.
- Folate [extracellular space] + H+ [extracellular space] <-> Folate [cytosol] + H+ [cytosol]. Folate transport via proton simport, encoded by unknown gene.
- Formate [extracellular space] + H+ [extracellular space] <-> Formate [cytosol] + H+ [cytosol]. formate transport in via proton symport, no gene assigned.
- D-Fructose [extracellular space] + Phosphoenolpyruvate [cytosol] -> D-Fructose 1-phosphate [cytosol] + pyruvate [cytosol]. D-fructose transport via PEP:Pyr PTS, encoded by g.24323.CDS.854 and g.24323.CDS.351 and g.24323.CDS.175 and g.24323.CDS.351 and g.24323.CDS.596.
- Fumarate [extracellular space] + H+ [extracellular space] <-> Fumarate [cytosol] + H+ [cytosol]. fumarate reversible transport via symport, encoded by g.24323.CDS.2848 or g.24323.CDS.2651.
- D-Galactarate [extracellular space] + H+ [extracellular space] <-> D-Galactarate [cytosol] + H+ [cytosol]. galactarate transport in via proton symport, encoded by g.24323.CDS.1599 or g.24323.CDS.1511.
- D-Galactonate [extracellular space] + H+ [extracellular space] <-> D-Galactonate [cytosol] + H+ [cytosol]. D-galactonate transport via proton symport, reversible, encoded by g.24323.CDS.2448 or g.24323.CDS.1189.
- galactitol [extracellular space] + Phosphoenolpyruvate [cytosol] -> Galactitol 1-phosphate [cytosol] + pyruvate [cytosol]. Galactitol transport via PEP:Pyr PTS, encoded by unknown genes and g.24323.CDS.854 and unknown gene and g.24323.CDS.596.
- D-Galacturonate [cytosol] + H+ [cytosol] <-> D-Galacturonate [extracellular space] + H+ [extracellular space]. galacturonate transport in via proton symport, encoded by g.24323.CDS.777 or g.24323.CDS.3026.
- ATP [cytosol] + D-Galactose [extracellular space] + H2O [cytosol] -> ADP [cytosol] + D-Galactose [cytosol] + H+ [cytosol] + phosphate [cytosol]. D-galactose transport via ABC system (EC 3.6.3.17), encoded by g.24323.CDS.496 and g.24323.CDS.482 and g.24323.CDS.306.
- D-Galactose [extracellular space] + 2 H+ [extracellular space] <-> D-Galactose [cytosol] + 2 H+ [cytosol]. D-Galactose Transport via Proton Symport, encoded by g.24323.CDS.1575.
- D-Glucosamine [extracellular space] + Phosphoenolpyruvate [cytosol] -> D-Glucosamine 6-phosphate [cytosol] + pyruvate [cytosol]. D-glucosamine transport via PEP:Pyr PTS, encoded by g.24323.CDS.854 and g.24323.CDS.596.
- glycolaldehyde [extracellular space] <-> glycolaldehyde [cytosol]. Glycoaldehydye reversible transport, no gene assigned.
- D-glucarate(2-) [extracellular space] + H+ [extracellular space] <-> D-glucarate(2-) [cytosol] + H+ [cytosol]. glucarate transport in via proton symport, encoded by g.24323.CDS.1599 or g.24323.CDS.1511.
- D-glucuronate [extracellular space] + H+ [extracellular space] <-> D-glucuronate [cytosol] + H+ [cytosol]. glucuronate transport in via proton symport, encoded by g.24323.CDS.777 or g.24323.CDS.3026.
- ATP [cytosol] + D-glucose [extracellular space] + H2O [cytosol] -> ADP [cytosol] + D-glucose [cytosol] + H+ [cytosol] + phosphate [cytosol]. D-glucose transport via ABC system (EC 3.6.3.17), encoded by g.24323.CDS.2709.
- D-glucose [extracellular space] + Phosphoenolpyruvate [cytosol] -> D-Glucose 6-phosphate [cytosol] + pyruvate [cytosol]. D-glucose transport via PEP:Pyr PTS, encoded by ((g.24323.CDS.4076 or g.24323.CDS.1390) and (g.24323.CDS.1390 or g.24323.CDS.4076) and (g.24323.CDS.4076 or g.24323.CDS.729)) or ((g.24323.CDS.1390 or g.24323.CDS.4076) and g.24323.CDS.596 and (g.24323.CDS.729 or g.24323.CDS.4076) and (g.24323.CDS.1390 or g.24323.CDS.4076) and g.24323.CDS.854) or ((g.24323.CDS.2714 or g.24323.CDS.1102 or g.24323.CDS.1605 or g.24323.CDS.4063 or g.24323.CDS.1855) and (g.24323.CDS.1855 or g.24323.CDS.4063 or g.24323.CDS.1102 or g.24323.CDS.1605 or g.24323.CDS.2714)).
- ATP [cytosol] + L-glutamine [extracellular space] + H2O [cytosol] -> ADP [cytosol] + L-glutamine [cytosol] + H+ [cytosol] + phosphate [cytosol]. L-glutamine transport via ABC system (EC 3.6.3.21), encoded by g.24323.CDS.1500 and g.24323.CDS.1502 and unknown gene.
- L-glutamine [extracellular space] + H+ [extracellular space] <-> L-glutamine [cytosol] + H+ [cytosol]. L-glutamine reversible transport via proton symport, no gene assigned.
- ATP [cytosol] + L-glutamate(1-) [extracellular space] + H2O [cytosol] -> ADP [cytosol] + L-glutamate(1-) [cytosol] + H+ [cytosol] + phosphate [cytosol]. L-glutamate transport via ABC system (EC 3.6.3.21), encoded by (g.24323.CDS.2171 or g.24323.CDS.3392 or g.24323.CDS.1270) and (g.24323.CDS.3408 or g.24323.CDS.2958) and g.24323.CDS.2420 and (g.24323.CDS.3188 or g.24323.CDS.2640).
- L-glutamate(1-) [extracellular space] + H+ [extracellular space] <-> L-glutamate(1-) [cytosol] + H+ [cytosol]. L-glutamate transport via proton symport, reversible, encoded by g.24323.CDS.894.
- ATP [cytosol] + Glycyl-L-asparagine [extracellular space] + H2O [cytosol] -> ADP [cytosol] + Glycyl-L-asparagine [cytosol] + H+ [cytosol] + phosphate [cytosol]. Glycyl-L-asparagine transport via ABC system, encoded by g.24323.CDS.3800 or (g.24323.CDS.71 or g.24323.CDS.3041) or g.24323.CDS.3341 or (g.24323.CDS.1245 or g.24323.CDS.675) or (g.24323.CDS.607 or g.24323.CDS.3725).
- ATP [cytosol] + Glycyl-L-aspartate [extracellular space] + H2O [cytosol] -> ADP [cytosol] + Glycyl-L-aspartate [cytosol] + H+ [cytosol] + phosphate [cytosol]. Glycyl-L-aspartate transport via ABC system, encoded by g.24323.CDS.3800 or (g.24323.CDS.3041 or g.24323.CDS.71) or g.24323.CDS.3341 or (g.24323.CDS.1245 or g.24323.CDS.675) or (g.24323.CDS.3725 or g.24323.CDS.607).
- ATP [cytosol] + glycine betaine [extracellular space] + H2O [cytosol] -> ADP [cytosol] + glycine betaine [cytosol] + H+ [cytosol] + phosphate [cytosol]. Glycine betaine transport via ABC system, encoded by (g.24323.CDS.2942 or g.24323.CDS.3454) or g.24323.CDS.3724.
- ATP [cytosol] + Glycerol 3-phosphate [extracellular space] + H2O [cytosol] -> ADP [cytosol] + Glycerol 3-phosphate [cytosol] + H+ [cytosol] + phosphate [cytosol]. sn-Glycerol 3-phosphate transport via ABC system (EC 3.6.3.20), encoded by g.24323.CDS.2424 or g.24323.CDS.2253 or g.24323.CDS.2604 or g.24323.CDS.2177.
- Glycerol 3-phosphate [extracellular space] + H+ [extracellular space] <-> Glycerol 3-phosphate [cytosol] + H+ [cytosol]. glycerol-3-phosphate transport in via proton symport, encoded by g.24323.CDS.993.
- ATP [cytosol] + Gly-Cys [extracellular space] + H2O [cytosol] -> ADP [cytosol] + Gly-Cys [cytosol] + H+ [cytosol] + phosphate [cytosol]. Gly-Cys ABC transporter, encoded by g.24323.CDS.3800 or (g.24323.CDS.71 or g.24323.CDS.3041) or g.24323.CDS.3341 or (g.24323.CDS.675 or g.24323.CDS.1245) or (g.24323.CDS.3725 or g.24323.CDS.607).
- Glycerol [cytosol] <-> Glycerol [extracellular space]. Glycerol Transport via Channel, encoded by g.24323.CDS.2352.
- ATP [cytosol] + Glycyl-L-glutamine [extracellular space] + H2O [cytosol] -> ADP [cytosol] + Glycyl-L-glutamine [cytosol] + H+ [cytosol] + phosphate [cytosol]. Glycyl-L-glutamine transport via ABC system, encoded by g.24323.CDS.3800 or (g.24323.CDS.3041 or g.24323.CDS.71) or g.24323.CDS.3341 or (g.24323.CDS.675 or g.24323.CDS.1245) or (g.24323.CDS.3725 or g.24323.CDS.607).
- ATP [cytosol] + Glycyl-L-glutamate [extracellular space] + H2O [cytosol] -> ADP [cytosol] + Glycyl-L-glutamate [cytosol] + H+ [cytosol] + phosphate [cytosol]. Glycyl-L-glutamate transport via ABC system, encoded by g.24323.CDS.3800 or (g.24323.CDS.3041 or g.24323.CDS.71) or g.24323.CDS.3341 or (g.24323.CDS.1245 or g.24323.CDS.675) or (g.24323.CDS.3725 or g.24323.CDS.607).
- Glycylleucine [extracellular space] + H+ [extracellular space] -> Glycylleucine [cytosol] + H+ [cytosol]. Transport of Glycylleucine by the Apical Pept1 Amino Acid Transporters, encoded by g.24323.CDS.3800 or (g.24323.CDS.71 or g.24323.CDS.3041) or g.24323.CDS.3341 or (g.24323.CDS.1245 or g.24323.CDS.675) or (g.24323.CDS.607 or g.24323.CDS.3725).
- ATP [cytosol] + Glycyl-L-methionine [extracellular space] + H2O [cytosol] -> ADP [cytosol] + Glycyl-L-methionine [cytosol] + H+ [cytosol] + phosphate [cytosol]. Glycyl-L-methionine transport via ABC system, encoded by g.24323.CDS.3800 or (g.24323.CDS.71 or g.24323.CDS.3041) or g.24323.CDS.3341 or (g.24323.CDS.1245 or g.24323.CDS.675) or (g.24323.CDS.607 or g.24323.CDS.3725).
- ATP [cytosol] + Glycylphenylalanine [extracellular space] + H2O [cytosol] -> ADP [cytosol] + Glycylphenylalanine [cytosol] + H+ [cytosol] + phosphate [cytosol]. Glycyl-L-phenylalanine transport via ABC system, encoded by g.24323.CDS.3800 or (g.24323.CDS.71 or g.24323.CDS.3041) or g.24323.CDS.3341 or (g.24323.CDS.1245 or g.24323.CDS.675) or (g.24323.CDS.607 or g.24323.CDS.3725).
- ATP [cytosol] + Glycylproline [extracellular space] + H2O [cytosol] -> ADP [cytosol] + Glycylproline [cytosol] + H+ [cytosol] + phosphate [cytosol]. Glycyl-L-proline transport via ABC system, encoded by g.24323.CDS.3800 or (g.24323.CDS.71 or g.24323.CDS.3041) or g.24323.CDS.3341 or (g.24323.CDS.1245 or g.24323.CDS.675) or (g.24323.CDS.3725 or g.24323.CDS.607).
- ATP [cytosol] + Glycyl-L-tyrosine [extracellular space] + H2O [cytosol] -> ADP [cytosol] + Glycyl-L-tyrosine [cytosol] + H+ [cytosol] + phosphate [cytosol]. Glycyl-L-tyrosine transport via ABC system, encoded by g.24323.CDS.3800 or (g.24323.CDS.71 or g.24323.CDS.3041) or g.24323.CDS.3341 or (g.24323.CDS.675 or g.24323.CDS.1245) or (g.24323.CDS.3725 or g.24323.CDS.607).
- Glycine [extracellular space] + H+ [extracellular space] <-> Glycine [cytosol] + H+ [cytosol]. Glycine Reversible Transport via Proton Symport, encoded by g.24323.CDS.1310 or g.24323.CDS.1724.
- Guanosine [extracellular space] + H+ [extracellular space] <-> Guanosine [cytosol] + H+ [cytosol]. Guanosine Transport in via Proton Symport Reversible, encoded by g.24323.CDS.2330 or g.24323.CDS.3821.
- Reduced glutathione [extracellular space] -> Reduced glutathione [cytosol]. glutathione transport, no gene assigned.
- Guanine [extracellular space] + H+ [extracellular space] -> Guanine [cytosol] + H+ [cytosol]. guanine transport in via proton symport, no gene assigned.
- H2O [extracellular space] <-> H2O [cytosol]. H2O Transport via Diffusion, encoded by unknown gene.
- Hydrogen sulfide [extracellular space] <-> Hydrogen sulfide [cytosol]. h2s transport (diffusion), no gene assigned.
- Hydrogen [cytosol] <-> Hydrogen [extracellular space]. hydrogen transport, no gene assigned.
- H+ [extracellular space] + Hexadecanoate (n-C16:0) [extracellular space] -> H+ [cytosol] + Hexadecanoate (n-C16:0) [cytosol]. Hexadecanoate transport via proton symport, encoded by g.24323.CDS.766.